De Novo Triacylglycerol Biosynthesis TG(14:0/22:6(4Z,7Z,10Z,13Z,16Z,19Z)/22:4(7Z,10Z,13Z,16Z)) (SMP0132242, PW133910)

Organism: Mus musculus
Category: Metabolite Pathway / Metabolic
Propagated by homology from PW017790

Summary
A triglyceride (TG, triacylglycerol, TAG, or triacylglyceride) is an ester derived from glycerol and three fatty acids. Triglycerides are the main constituents of body fat in humans and other animals, as well as vegetable fat. They are also present in the blood to enable the bidirectional transference of adipose fat and blood glucose from the liver, and are a major component of human skin oils. (Wikipedia) De novo biosynthesis of triglycerides is also known as the phosphatidic acid pathway, and it is mainly associated with the liver and adipose tissue. All membrane-localized enzymes are coloured dark green in the image. First, dihydroxyacetone phosphate (or glycerone phosphate) from glycolysis is used by the cytosolic enzyme glycerol-3-phosphate dehydrogenase [NAD(+)] to synthesize sn-glycerol 3-phosphate. Second, the mitochondrial outer membrane enzyme glycerol-3-phosphate acyltransferase esterifies an acyl-group to the sn-1 position of sn-glycerol 3-phosphate to form 1-acyl-sn-glycerol 3-phosphate (lysophosphatidic acid or LPA). The next three steps are localized to the endoplasmic reticulum membrane. The enzyme 1-acyl-sn-glycerol-3-phosphate acyltransferase converts LPA into phosphatidic acid (1,2-diacyl-sn-glycerol 3-phosphate) by esterifying an acyl-group to the sn-2 position of the glycerol backbone. Next, magnesium-dependent phosphatidate phosphatase catalyzes the conversion of phosphatidic acid into diacylglycerol. Last, the enzyme diacylglycerol O-acyltransferase synthesizes triacylglycerol from diacylglycerol and a fatty acyl-CoA.

Proteins
Glycerol-3-phosphate dehydrogenase [NAD(+)], cytoplasmic (Gpd1, P13707)

Metabolites
Adrenoyl-CoA; Coenzyme A; DG(14:0/22:6(4Z,7Z,10Z,13Z,16Z,19Z)/0:0); Dihydroxyacetone phosphate; Docosahexaenoyl-CoA; Glycerol 3-phosphate; Hydrogen Ion; LysoPA(14:0/0:0); NAD; NADH; PA(14:0/22:6(4Z,7Z,10Z,13Z,16Z,19Z)); Phosphate; Tetradecanoyl-CoA ; TG(14:0/22:6(4Z,7Z,10Z,13Z,16Z,19Z)/22:4(7Z,10Z,13Z,16Z)); Water

Reactions among these elements
1. Dihydroxyacetone phosphate + NADH => Glycerol 3-phosphate + NAD; catalysed by Glycerol-3-phosphate dehydrogenase [NAD(+)], cytoplasmic (Gpd1)
2. Tetradecanoyl-CoA  + Glycerol 3-phosphate => Coenzyme A + LysoPA(14:0/0:0); catalysed by Glycerol-3-phosphate acyltransferase (Gpam), glycerol-3-phosphate acyltransferase
3. LysoPA(14:0/0:0) + Docosahexaenoyl-CoA => Coenzyme A + PA(14:0/22:6(4Z,7Z,10Z,13Z,16Z,19Z)); catalysed by 1-Acyl-sn-glycerol-3-phosphate acyltransferase (Agpat2)
4. PA(14:0/22:6(4Z,7Z,10Z,13Z,16Z,19Z)) + Water => DG(14:0/22:6(4Z,7Z,10Z,13Z,16Z,19Z)/0:0) + Phosphate; catalysed by Phosphatidate phosphatase (Lpin1)
5. DG(14:0/22:6(4Z,7Z,10Z,13Z,16Z,19Z)/0:0) + Adrenoyl-CoA => TG(14:0/22:6(4Z,7Z,10Z,13Z,16Z,19Z)/22:4(7Z,10Z,13Z,16Z)) + Coenzyme A; catalysed by Diacylglycerol O-acyltransferase

References
PMID 3027100, PMID 3755721, PMID 3015943, PMID 1721057, PMID 16682971, PMID 16141072, PMID 9299423, PMID 14656967, PMID 15367102, PMID 11792863, PMID 11138012, PMID 9789033